Generated by homology with MetaCyc database (JunGeng/Microbiota-D3): mixed acid fermentation
Organism: Enterococcus faecalis V583
6 reactions and 8 genes.

reaction | equation | compartment | EC | gene rule | PMID
ALCOHOL-DEHYDROG-RXN: alcohol dehydrogenase;ethanol dehydrogenase;NAD-dependent alcohol dehydrogenase;ethanol:NAD+ oxidoreductase | ethanol + NAD+ <-> acetaldehyde + NADH + H+ | system | 1.1.1.1 | NP_814638.1 or NP_815337.1 or NP_815523.1 | -
ACETALD-DEHYDROG-RXN: acetaldehyde dehydrogenase (acylating);acetaldehyde dehydrogenase (acetylating);acylating aldehyde dehydrogenase | acetaldehyde + CoA + NAD+ <-> acetyl-CoA + NADH + H+ | system | 1.2.1.10 | NP_814638.1 or NP_815337.1 | -
PHOSACETYLTRANS-RXN: phosphate acetyltransferase;phosphotransacetylase | acetyl-CoA + phosphate <-> acetyl phosphate + CoA | system | 2.3.1.8 | NP_814687.1 or NP_815334.1 | -
ACETATEKIN-RXN: acetate kinase | acetate + ATP <-> acetyl phosphate + ADP | system | 2.7.2.1 | NP_815659.1 | -
PEPDEPHOS-RXN: pyruvate kinase | ADP + phosphoenolpyruvate + H+ -> ATP + pyruvate | system | 2.7.1.40 | NP_814779.1 | -
DLACTDEHYDROGNAD-RXN: D-lactate dehydrogenase | NADH + H+ + pyruvate -> (R)-lactate + NAD+ | system | 1.1.1.28 | NP_815952.1 | -